AGORA2 Helicobacter pylori CPY6271: Glycerophospholipid metabolism
Organism: Helicobacter pylori CPY6271
144 reactions and 32 genes.
Reactions are grouped by the subsystem they have in other AGORA2 strains.

reaction | equation | compartment | EC | gene rule | PMID
AHCYSNS: S-adenosylhomocysteine nucleosidase | S-Adenosyl-L-homocysteine + H2O → Adenine + S-Ribosyl-L-homocysteine | cytoplasm | 3.2.2.9 | - | -
AIHPDCOATA: 14-methyl-hexa-decanoyl-ACP[acyl-carrier-protein] transferase | 14-methyl-hexa-decanoyl-ACP + CoA ⇌ acyl carrier protein + fa12coa,Anteiso-C17:0 CoA Anteisoheptadecanoyl-CoA | cytoplasm | 2.3.1.180 | WP_001199068.1 or AYS67_RS03815 | -
2MBCOATA: 2-methylbutanoyl-CoA[acyl-carrier-protein] transferase | 2-methylbutanoyl-CoA(4-) + acyl carrier protein ⇌ 2-methylbutanoyl-ACP,2-methylbutyryl-ACP + CoA | cytoplasm | 2.3.1.180 | WP_001199068.1 or AYS67_RS03815 | -
AIPDCOATA: 12-methyl-tetra-decanoyl-ACP[acyl-carrier-protein] transferase | 12-methyl-tetra-decanoyl-ACP + CoA ⇌ acyl carrier protein + fa4coa,Anteiso-C15:0 CoA Anteisopentadecanoyl-CoA | cytoplasm | 2.3.1.180 | WP_001199068.1 or AYS67_RS03815 | -
IBCOATA: 2-methylpropionyl-CoA[acyl-carrier-protein] transferase | acyl carrier protein + isobutyryl-CoA(4-) ⇌ 2-methylpropionyl-ACP,isobutyryl-ACP + CoA | cytoplasm | 2.3.1.180 | AYS67_RS03815 or WP_001199068.1 | -
IHDCOATA: 14-methyl-pentadecanoyl-ACP[acyl-carrier-protein] transferase | 14-methyl-pentadecanoyl-ACP + CoA ⇌ acyl carrier protein + fa6coa,Iso-C16:0 CoA Isohexadecanoyl-CoA | cytoplasm | 2.3.1.180 | WP_001199068.1 or AYS67_RS03815 | -
IHPDCOATA: 15-methyl-hexa-decanoyl-ACP[acyl-carrier-protein] transferase | 15-methyl-hexa-decanoyl-ACP + CoA ⇌ acyl carrier protein + fa11coa, Iso-C17:0 CoA Isoheptadecanoyl-CoA | cytoplasm | 2.3.1.180 | AYS67_RS03815 or WP_001199068.1 | -
IPDCOATA: 13-methyl-tetra-decanoyl-ACP[acyl-carrier-protein] transferase | 13-methyl-tetra-decanoyl-ACP + CoA ⇌ acyl carrier protein + fa3coa,Iso-C15:0 CoA Isopentadecanoyl-CoA | cytoplasm | 2.3.1.180 | WP_001199068.1 or AYS67_RS03815 | -
ITDCOATA: 12-methyl-tridecanoyl-ACP[acyl-carrier-protein] transferase | 12-methyl-tridecanoyl-ACP + CoA ⇌ acyl carrier protein + fa1coa,Iso-C14:0 CoA Isotetradecanoyl-CoA | cytoplasm | 2.3.1.180 | AYS67_RS03815 or WP_001199068.1 | -
IVCOATA: 3-methylbutanoyl-CoA[acyl-carrier-protein] transferase | acyl carrier protein + Isovaleryl-CoA ⇌ 3-methylbutanoyl-ACP,isovaleryl-ACP + CoA | cytoplasm | 2.3.1.180 | AYS67_RS03815 or WP_001199068.1 | -
MACPMT: Malonyl CoAacyl carrier protein S malonyltransferase | acyl carrier protein + Malonyl-CoA → CoA + Malonyl-[acyl-carrier protein] | cytoplasm | - | AYS67_RS03815 or WP_001199068.1 | -
PMTCOATA: hexadecanoyl-ACP[acyl-carrier-protein] transferase | CoA + Palmitoyl-ACP (n-C16:0ACP) ⇌ acyl carrier protein + Palmitoyl-CoA (n-C16:0CoA) | cytoplasm | 2.3.1.180 | AYS67_RS03815 or WP_001199068.1 | -
STCOATA: stearyl-ACP[acyl-carrier-protein] transferase | CoA + Octadecanoyl-ACP (n-C18:0ACP) ⇌ acyl carrier protein + Stearoyl-CoA (n-C18:0CoA) | cytoplasm | 2.3.1.180 | AYS67_RS03815 or WP_001199068.1 | -
TDCOATA: tetradecanoyl-ACP[acyl-carrier-protein] transferase | CoA + Myristoyl-ACP (n-C14:0ACP) ⇌ acyl carrier protein + Tetradecanoyl-CoA (n-C14:0CoA) | cytoplasm | 2.3.1.180 | WP_001199068.1 or AYS67_RS03815 | -
ACOAAGPAT140: myristoyl-1-acylglycerol-3-phosphate O-acyltransferase | 1-tetradecanoyl-sn-glycerol 3-phosphate + Tetradecanoyl-CoA (n-C14:0CoA) → CoA + 1,2-ditetradecanoyl-sn-glycerol 3-phosphate | cytoplasm | 2.3.1.51 | AYS67_RS07070 or WP_000841235.1 | -
DASYN140: CDP-diacylglycerol synthetase (n-C14:0) | CTP + H+ + 1,2-ditetradecanoyl-sn-glycerol 3-phosphate → CDP-1,2-ditetradecanoylglycerol + Diphosphate | cytoplasm | 2.7.7.41 | AYS67_RS03220 or WP_000656906.1 | -
CDAPPA140: CDP-Diacylglycerol pyrophostatase (n-C14:0) | CDP-1,2-ditetradecanoylglycerol + H2O → CMP + 2 H+ + 1,2-ditetradecanoyl-sn-glycerol 3-phosphate | cytoplasm | 3.6.1.26 | AYS67_RS01910 | -
PGSA140: Phosphatidylglycerol synthase (n-C14:0) | CDP-1,2-ditetradecanoylglycerol + Glycerol 3-phosphate → CMP + H+ + Phosphatidylglycerophosphate (ditetradecanoyl, n-C14:0) | cytoplasm | 2.7.8.5 | WP_001871207.1 or AYS67_RS02135 | -
PGPP140: phosphatidylglycerol phosphate phosphatase (n-C14:0) | H2O + Phosphatidylglycerophosphate (ditetradecanoyl, n-C14:0) → Phosphatidylglycerol (ditetradecanoyl, n-C14:0) + phosphate | cytoplasm | 3.1.3.27 | AYS67_RS01250 or WP_001032165.1 | -
PSSA140: Phosphatidylserine syntase (n-C14:0) | CDP-1,2-ditetradecanoylglycerol + L-serine → CMP + H+ + phosphatidylserine (ditetradecanoyl, n-C14:0) | cytoplasm | 2.7.8.8 | AYS67_RS02410 or WP_001122213.1 | -
PSD140: Phosphatidylserine decarboxylase (n-C14:0) | H+ + phosphatidylserine (ditetradecanoyl, n-C14:0) → CO2 + phosphatidylethanolamine (ditetradecanoyl, n-C14:0) | cytoplasm | 4.1.1.65 | WP_000561103.1 | -
ACOAAGPAT180: stearoyl-1-acylglycerol-3-phosphate O-acyltransferase | 1-octadecanoyl-sn-glycerol 3-phosphate + Stearoyl-CoA (n-C18:0CoA) → CoA + 1,2-dioctadecanoyl-sn-glycerol 3-phosphate | cytoplasm | 2.3.1.51 | AYS67_RS07070 or WP_000841235.1 | -
DASYN180: CDP-diacylglycerol synthetase (n-C18:0) | CTP + H+ + 1,2-dioctadecanoyl-sn-glycerol 3-phosphate → CDP-1,2-dioctadecanoylglycerol + Diphosphate | cytoplasm | 2.7.7.41 | WP_000656906.1 or AYS67_RS03220 | -
CDAPPA180: CDP-Diacylglycerol pyrophostatase (n-C18:0) | CDP-1,2-dioctadecanoylglycerol + H2O → CMP + 2 H+ + 1,2-dioctadecanoyl-sn-glycerol 3-phosphate | cytoplasm | 3.6.1.26 | AYS67_RS01910 | -
PGSA180: Phosphatidylglycerol synthase (n-C18:0) | CDP-1,2-dioctadecanoylglycerol + Glycerol 3-phosphate → CMP + H+ + Phosphatidylglycerophosphate (dioctadecanoyl, n-C18:0) | cytoplasm | 2.7.8.5 | WP_001871207.1 or AYS67_RS02135 | -
PGPP180: phosphatidylglycerol phosphate phosphatase (n-C18:0) | H2O + Phosphatidylglycerophosphate (dioctadecanoyl, n-C18:0) → Phosphatidylglycerol (dioctadecanoyl, n-C18:0) + phosphate | cytoplasm | 3.1.3.27 | AYS67_RS01250 or WP_001032165.1 | -
CLPNS180: stearoyl-cardiolipin synthase | 2 Phosphatidylglycerol (dioctadecanoyl, n-C18:0) ⇌ cardiolipin (tetraoctadecanoyl, n-C18:0) + Glycerol | cytoplasm | 2.7.8.- | - | -
CLPNSAI17: anteisoheptadecanoyl-cardiolipin synthase | 2 Phosphatidylglycerol (14-methyl-hexadecanoyl, anteiso-C17) ⇌ cardiolipin (14-methyl-hexadecanoyl, anteiso-C17) + Glycerol | cytoplasm | 2.7.8.- | - | -
CLPNSI17: isoheptadecanoyl-cardiolipin synthase | 2 Phosphatidylglycerol (15-methyl-hexadecanoyl, iso-C17) ⇌ cardiolipin (15-methyl-hexadecanoyl, iso-C17) + Glycerol | cytoplasm | 2.7.8.- | - | -
PSSA180: Phosphatidylserine syntase (n-C18:0) | CDP-1,2-dioctadecanoylglycerol + L-serine → CMP + H+ + phosphatidylserine (dioctadecanoyl, n-C18:0) | cytoplasm | 2.7.8.8 | WP_001122213.1 or AYS67_RS02410 | -
PSD180: Phosphatidylserine decarboxylase (n-C18:0) | H+ + phosphatidylserine (dioctadecanoyl, n-C18:0) → CO2 + phosphatidylethanolamine (dioctadecanoyl, n-C18:0) | cytoplasm | 4.1.1.65 | WP_000561103.1 | -
ACOAAGPAT160: palmitoyl-1-acylglycerol-3-phosphate O-acyltransferase | 1-hexadecanoyl-sn-glycerol 3-phosphate + Palmitoyl-CoA (n-C16:0CoA) → CoA + 1,2-dihexadecanoyl-sn-glycerol 3-phosphate | cytoplasm | 2.3.1.51 | AYS67_RS07070 or WP_000841235.1 | -
DASYN160: CDP-diacylglycerol synthetase (n-C16:0) | CTP + H+ + 1,2-dihexadecanoyl-sn-glycerol 3-phosphate → CDP-1,2-dihexadecanoylglycerol + Diphosphate | cytoplasm | 2.7.7.41 | WP_000656906.1 or AYS67_RS03220 | -
CDAPPA160: CDP-Diacylglycerol pyrophostatase (n-C16:0) | CDP-1,2-dihexadecanoylglycerol + H2O → CMP + 2 H+ + 1,2-dihexadecanoyl-sn-glycerol 3-phosphate | cytoplasm | 3.6.1.26 | AYS67_RS01910 | -
PGSA160: Phosphatidylglycerol synthase (n-C16:0) | CDP-1,2-dihexadecanoylglycerol + Glycerol 3-phosphate → CMP + H+ + Phosphatidylglycerophosphate (dihexadecanoyl, n-C16:0) | cytoplasm | 2.7.8.5 | WP_001871207.1 or AYS67_RS02135 | -
PGPP160: phosphatidylglycerol phosphate phosphatase (n-C16:0) | H2O + Phosphatidylglycerophosphate (dihexadecanoyl, n-C16:0) → Phosphatidylglycerol (dihexadecanoyl, n-C16:0) + phosphate | cytoplasm | 3.1.3.27 | WP_001032165.1 or AYS67_RS01250 | -
PSSA160: Phosphatidylserine syntase (n-C16:0) | CDP-1,2-dihexadecanoylglycerol + L-serine → CMP + H+ + phosphatidylserine (dihexadecanoyl, n-C16:0) | cytoplasm | 2.7.8.8 | AYS67_RS02410 or WP_001122213.1 | -
PSD160: Phosphatidylserine decarboxylase (n-C16:0) | H+ + phosphatidylserine (dihexadecanoyl, n-C16:0) → CO2 + phosphatidylethanolamine (dihexadecanoyl, n-C16:0) | cytoplasm | 4.1.1.65 | WP_000561103.1 | -
ACOAAGPATI14: isotetradecanoyl-1-acylglycerol-3-phosphate O-acyltransferase | 1-isotetradecanoyl-sn-glycerol 3-phosphate (12-methyl-tridecanoyl, iso-C14) + fa1coa,Iso-C14:0 CoA Isotetradecanoyl-CoA → CoA + H+ + 1,2-diisotetradecanoyl-sn-glycerol 3-phosphate (12-methyl-tridecanoyl, iso-C14) | cytoplasm | 2.3.1.51 | WP_000841235.1 or AYS67_RS07070 | -
DASYNI14: isotetradecanoyl-phosphatidate cytidylyltransferase | CTP + H+ + 1,2-diisotetradecanoyl-sn-glycerol 3-phosphate (12-methyl-tridecanoyl, iso-C14) → CDP-1,2-diisotetradecanoylglycerol (12-methyl-tridecanoyl, iso-C14) + Diphosphate | cytoplasm | 2.7.7.41 | AYS67_RS03220 or WP_000656906.1 | -
PGSAI14: isotetradecanoyl-CDPdiacylglycerolsn-glycerol-3-phosphate 3-phosphatidyltransferase | CDP-1,2-diisotetradecanoylglycerol (12-methyl-tridecanoyl, iso-C14) + Glycerol 3-phosphate → CMP + H+ + Phosphatidylglycerophosphate (12-methyltridecanoyl, iso-C14) | cytoplasm | 2.7.8.5 | WP_001871207.1 or AYS67_RS02135 | -
PGPPI14: isotetradecanoyl-Phosphatidylglycerophosphate phosphohydrolase | H2O + Phosphatidylglycerophosphate (12-methyltridecanoyl, iso-C14) → Phosphatidylglycerol (12-methyltridecanoyl, iso-C14) + phosphate | cytoplasm | 3.1.3.27 | AYS67_RS01250 or WP_001032165.1 | -
PSSAI14: isotetradecanoyl-CDPdiacylglycerol-serine O-phosphatidyltransferase | CDP-1,2-diisotetradecanoylglycerol (12-methyl-tridecanoyl, iso-C14) + L-serine → CMP + H+ + Phosphatidylserine (12-methyl-tridecanoyl, iso-C14) | cytoplasm | 2.7.8.8 | WP_001122213.1 or AYS67_RS02410 | -
PSDI14: isotetradecanoyl-phosphatidylserine decarboxylase | H+ + Phosphatidylserine (12-methyl-tridecanoyl, iso-C14) → CO2 + Phosphatidylethanolamine (12-methyl-tridecanoyl, iso-C14) | cytoplasm | 4.1.1.65 | WP_000561103.1 | -
G3PATI14: isotetradecanoyl-glycerol-3-phosphate O-acyltransferase | Glycerol 3-phosphate + H+ + fa1coa,Iso-C14:0 CoA Isotetradecanoyl-CoA → 1-isotetradecanoyl-sn-glycerol 3-phosphate (12-methyl-tridecanoyl, iso-C14) + CoA | cytoplasm | 2.3.1.15 | WP_001871501.1 or (AYS67_RS03295 and AYS67_RS06295) | -
ACOAAGPATI15: isopentadecanoyl-1-acylglycerol-3-phosphate O-acyltransferase | 1-isopentadecanoyl-sn-glycerol 3-phosphate (13-methyl-tetradecanoyl, iso-C15) + fa3coa,Iso-C15:0 CoA Isopentadecanoyl-CoA → CoA + H+ + 1,2-diisopentadecanoyl-sn-glycerol 3-phosphate (13-methyl-tetradecanoyl, iso-C15) | cytoplasm | 2.3.1.51 | AYS67_RS07070 or WP_000841235.1 | -
DASYNI15: isopentadecanoyl-phosphatidate cytidylyltransferase | CTP + H+ + 1,2-diisopentadecanoyl-sn-glycerol 3-phosphate (13-methyl-tetradecanoyl, iso-C15) → CDP-1,2-diisopentadecanoylglycerol (13-methyl-tetradecanoyl, iso-C15) + Diphosphate | cytoplasm | 2.7.7.41 | WP_000656906.1 or AYS67_RS03220 | -
PGSAI15: isopentadecanoyl-CDPdiacylglycerolsn-glycerol-3-phosphate 3-phosphatidyltransferase | CDP-1,2-diisopentadecanoylglycerol (13-methyl-tetradecanoyl, iso-C15) + Glycerol 3-phosphate → CMP + H+ + Phosphatidylglycerophosphate (13-methyltetradecanoyl, iso-C15) | cytoplasm | 2.7.8.5 | AYS67_RS02135 or WP_001871207.1 | -
PGPPI15: isopentadecanoyl-Phosphatidylglycerophosphate phosphohydrolase | H2O + Phosphatidylglycerophosphate (13-methyltetradecanoyl, iso-C15) → Phosphatidylglycerol (13-methyltetradecanoyl, iso-C15) + phosphate | cytoplasm | 3.1.3.27 | WP_001032165.1 or AYS67_RS01250 | -
PSSAI15: isopentadecanoyl-CDPdiacylglycerol-serine O-phosphatidyltransferase | CDP-1,2-diisopentadecanoylglycerol (13-methyl-tetradecanoyl, iso-C15) + L-serine → CMP + H+ + Phosphatidylserine (13-methyl-tetradecanoyl, iso-C15) | cytoplasm | 2.7.8.8 | AYS67_RS02410 or WP_001122213.1 | -
PSDI15: isopentadecanoyl-phosphatidylserine decarboxylase | H+ + Phosphatidylserine (13-methyl-tetradecanoyl, iso-C15) → CO2 + Phosphatidylethanolamine (13-methyl-tetradecanoyl, iso-C15) | cytoplasm | 4.1.1.65 | WP_000561103.1 | -
G3PATI15: isopentadecanoyl-glycerol-3-phosphate O-acyltransferase | Glycerol 3-phosphate + H+ + fa3coa,Iso-C15:0 CoA Isopentadecanoyl-CoA → 1-isopentadecanoyl-sn-glycerol 3-phosphate (13-methyl-tetradecanoyl, iso-C15) + CoA | cytoplasm | 2.3.1.15 | WP_001871501.1 or (AYS67_RS03295 and AYS67_RS06295) | -
ACOAAGPATI17: isoheptadecanoyl-1-acylglycerol-3-phosphate O-acyltransferase | 1-isoheptadecanoyl-sn-glycerol 3-phosphate (15-methyl-hexadecanoyl, iso-C17) + fa11coa, Iso-C17:0 CoA Isoheptadecanoyl-CoA → CoA + 1,2-diisoheptadecanoyl-sn-glycerol 3-phosphate (15-methyl-hexadecanoyl, iso-C17) | cytoplasm | 2.3.1.51 | WP_000841235.1 or AYS67_RS07070 | -
DASYNI17: isoheptadecanoyl-phosphatidate cytidylyltransferase | CTP + H+ + 1,2-diisoheptadecanoyl-sn-glycerol 3-phosphate (15-methyl-hexadecanoyl, iso-C17) → CDP-1,2-diisoheptadecanoylglycerol (15-methyl-hexadecanoyl, iso-C17) + Diphosphate | cytoplasm | 2.7.7.41 | WP_000656906.1 or AYS67_RS03220 | -
PGSAI17: isoheptadecanoyl-CDPdiacylglycerolsn-glycerol-3-phosphate 3-phosphatidyltransferase | CDP-1,2-diisoheptadecanoylglycerol (15-methyl-hexadecanoyl, iso-C17) + Glycerol 3-phosphate → CMP + H+ + Phosphatidylglycerophosphate (15-methyl-hexadecanoyl, iso-C17) | cytoplasm | 2.7.8.5 | WP_001871207.1 or AYS67_RS02135 | -
PGPPI17: isoheptadecanoyl-Phosphatidylglycerophosphate phosphohydrolase | H2O + Phosphatidylglycerophosphate (15-methyl-hexadecanoyl, iso-C17) → Phosphatidylglycerol (15-methyl-hexadecanoyl, iso-C17) + phosphate | cytoplasm | 3.1.3.27 | WP_001032165.1 or AYS67_RS01250 | -
PSSAI17: isoheptadecanoyl-CDPdiacylglycerol-serine O-phosphatidyltransferase | CDP-1,2-diisoheptadecanoylglycerol (15-methyl-hexadecanoyl, iso-C17) + L-serine → CMP + H+ + Phosphatidylserine (15-methyl-hexadecanoyl, iso-C17) | cytoplasm | 2.7.8.8 | WP_001122213.1 or AYS67_RS02410 | -
PSDI17: isoheptadecanoyl-phosphatidylserine decarboxylase | H+ + Phosphatidylserine (15-methyl-hexadecanoyl, iso-C17) → CO2 + Phosphatidylethanolamine (15-methyl-hexadecanoyl, iso-C17) | cytoplasm | 4.1.1.65 | WP_000561103.1 | -
G3PATI17: isoheptadecanoyl-glycerol-3-phosphate O-acyltransferase | Glycerol 3-phosphate + fa11coa, Iso-C17:0 CoA Isoheptadecanoyl-CoA → 1-isoheptadecanoyl-sn-glycerol 3-phosphate (15-methyl-hexadecanoyl, iso-C17) + CoA | cytoplasm | 2.3.1.15 | WP_001871501.1 or (AYS67_RS06295 and AYS67_RS03295) | -
ACOAAGPATI16: isohexadecanoyl-1-acylglycerol-3-phosphate O-acyltransferase | 1-isohexadecanoyl-sn-glycerol 3-phosphate (14-methyl-pentadecanoyl, iso-C16) + fa6coa,Iso-C16:0 CoA Isohexadecanoyl-CoA → CoA + H+ + 1,2-diisohexadecanoyl-sn-glycerol 3-phosphate (14-methyl-pentadecanoyl, iso-C16) | cytoplasm | 2.3.1.51 | WP_000841235.1 or AYS67_RS07070 | -
DASYNI16: isohexadecanoyl-phosphatidate cytidylyltransferase | CTP + H+ + 1,2-diisohexadecanoyl-sn-glycerol 3-phosphate (14-methyl-pentadecanoyl, iso-C16) → CDP-1,2-diisohexadecanoylglycerol (14-methyl-pentadecanoyl, iso-C16) + Diphosphate | cytoplasm | 2.7.7.41 | WP_000656906.1 or AYS67_RS03220 | -
PGSAI16: isohexadecanoyl-CDPdiacylglycerolsn-glycerol-3-phosphate 3-phosphatidyltransferase | CDP-1,2-diisohexadecanoylglycerol (14-methyl-pentadecanoyl, iso-C16) + Glycerol 3-phosphate → CMP + H+ + Phosphatidylglycerophosphate (14-methylpentadecanoyl, iso-C16) | cytoplasm | 2.7.8.5 | WP_001871207.1 or AYS67_RS02135 | -
PGPPI16: isohexadecanoyl-Phosphatidylglycerophosphate phosphohydrolase | H2O + Phosphatidylglycerophosphate (14-methylpentadecanoyl, iso-C16) → Phosphatidylglycerol (14-methylpentadecanoyl, iso-C16) + phosphate | cytoplasm | 3.1.3.27 | WP_001032165.1 or AYS67_RS01250 | -
PSSAI16: isohexadecanoyl-CDPdiacylglycerol-serine O-phosphatidyltransferase | CDP-1,2-diisohexadecanoylglycerol (14-methyl-pentadecanoyl, iso-C16) + L-serine → CMP + H+ + Phosphatidylserine (14-methyl-pentadecanoyl, iso-C16) | cytoplasm | 2.7.8.8 | AYS67_RS02410 or WP_001122213.1 | -
PSDI16: isohexadecanoyl-phosphatidylserine decarboxylase | H+ + Phosphatidylserine (14-methyl-pentadecanoyl, iso-C16) → CO2 + Phosphatidylethanolamine (14-methyl-pentadecanoyl, iso-C16) | cytoplasm | 4.1.1.65 | WP_000561103.1 | -
G3PATI16: isohexadecanoyl-glycerol-3-phosphate O-acyltransferase | Glycerol 3-phosphate + H+ + fa6coa,Iso-C16:0 CoA Isohexadecanoyl-CoA → 1-isohexadecanoyl-sn-glycerol 3-phosphate (14-methyl-pentadecanoyl, iso-C16) + CoA | cytoplasm | 2.3.1.15 | WP_001871501.1 or (AYS67_RS03295 and AYS67_RS06295) | -
ACOAAGPATAI15: anteisopentadecanoyl-1-acylglycerol-3-phosphate O-acyltransferase | 1-anteisopentadecanoyl-sn-glycerol 3-phosphate (12-methyl-tetradecanoyl, anteiso-C15) + fa4coa,Anteiso-C15:0 CoA Anteisopentadecanoyl-CoA → CoA + H+ + 1,2-dianteisopentadecanoyl-sn-glycerol 3-phosphate (12-methyl-tetradecanoyl, anteiso-C15) | cytoplasm | 2.3.1.51 | AYS67_RS07070 or WP_000841235.1 | -
DASYNAI15: anteisopentadecanoyl-phosphatidate cytidylyltransferase | CTP + H+ + 1,2-dianteisopentadecanoyl-sn-glycerol 3-phosphate (12-methyl-tetradecanoyl, anteiso-C15) → CDP-1,2-dianteisopentadecanoylglycerol (12-methyl-tetradecanoyl, anteiso-C15) + Diphosphate | cytoplasm | 2.7.7.41 | AYS67_RS03220 or WP_000656906.1 | -
PGSAAI15: anteisopentadecanoyl-CDPdiacylglycerolsn-glycerol-3-phosphate 3-phosphatidyltransferase | CDP-1,2-dianteisopentadecanoylglycerol (12-methyl-tetradecanoyl, anteiso-C15) + Glycerol 3-phosphate → CMP + H+ + Phosphatidylglycerophosphate (12-methyl-tetradecanoyl, anteiso-C15) | cytoplasm | 2.7.8.5 | WP_001871207.1 or AYS67_RS02135 | -
PGPPAI15: anteisopentadecanoyl-Phosphatidylglycerophosphate phosphohydrolase | H2O + Phosphatidylglycerophosphate (12-methyl-tetradecanoyl, anteiso-C15) → Phosphatidylglycerol (12-methyl-tetradecanoyl, anteiso-C15) + phosphate | cytoplasm | 3.1.3.27 | WP_001032165.1 or AYS67_RS01250 | -
PSSAAI15: anteisopentadecanoyl-CDPdiacylglycerol-serine O-phosphatidyltransferase | CDP-1,2-dianteisopentadecanoylglycerol (12-methyl-tetradecanoyl, anteiso-C15) + L-serine → CMP + H+ + Phosphatidylserine (12-methyl-tetradecanoyl, anteiso-C15) | cytoplasm | 2.7.8.8 | AYS67_RS02410 or WP_001122213.1 | -
PSDAI15: anteisopentadecanoyl-phosphatidylserine decarboxylase | H+ + Phosphatidylserine (12-methyl-tetradecanoyl, anteiso-C15) → CO2 + Phosphatidylethanolamine (12-methyl-tetradecanoyl, anteiso-C15) | cytoplasm | 4.1.1.65 | WP_000561103.1 | -
G3PATAI15: anteisopentadecanoyl-glycerol-3-phosphate O-acyltransferase | fa4coa,Anteiso-C15:0 CoA Anteisopentadecanoyl-CoA + Glycerol 3-phosphate + H+ → 1-anteisopentadecanoyl-sn-glycerol 3-phosphate (12-methyl-tetradecanoyl, anteiso-C15) + CoA | cytoplasm | 2.3.1.15 | WP_001871501.1 or (AYS67_RS06295 and AYS67_RS03295) | -
ACOAAGPATAI17: anteisoheptadecanoyl-1-acylglycerol-3-phosphate O-acyltransferase | 1-anteisoheptadecanoyl-sn-glycerol 3-phosphate (14-methyl-hexadecanoyl, anteiso-C17) + fa12coa,Anteiso-C17:0 CoA Anteisoheptadecanoyl-CoA → CoA + 1,2-dianteisoheptadecanoyl-sn-glycerol 3-phosphate (14-methyl-hexadecanoyl, anteiso-C17) | cytoplasm | 2.3.1.51 | AYS67_RS07070 or WP_000841235.1 | -
DASYNAI17: anteisoheptadecanoyl-phosphatidate cytidylyltransferase | CTP + H+ + 1,2-dianteisoheptadecanoyl-sn-glycerol 3-phosphate (14-methyl-hexadecanoyl, anteiso-C17) → CDP-1,2-dianteisoheptadecanoylglycerol (14-methyl-hexadecanoyl, anteiso-C17) + Diphosphate | cytoplasm | 2.7.7.41 | AYS67_RS03220 or WP_000656906.1 | -
PGSAAI17: anteisoheptadecanoyl-CDPdiacylglycerolsn-glycerol-3-phosphate 3-phosphatidyltransferase | CDP-1,2-dianteisoheptadecanoylglycerol (14-methyl-hexadecanoyl, anteiso-C17) + Glycerol 3-phosphate → CMP + H+ + Phosphatidylglycerophosphate (14-methyl-hexadecanoyl, anteiso-C17) | cytoplasm | 2.7.8.5 | WP_001871207.1 or AYS67_RS02135 | -
PGPPAI17: anteisoheptadecanoyl-Phosphatidylglycerophosphate phosphohydrolase | H2O + Phosphatidylglycerophosphate (14-methyl-hexadecanoyl, anteiso-C17) → Phosphatidylglycerol (14-methyl-hexadecanoyl, anteiso-C17) + phosphate | cytoplasm | 3.1.3.27 | AYS67_RS01250 or WP_001032165.1 | -
PSSAAI17: anteisoheptadecanoyl-CDPdiacylglycerol-serine O-phosphatidyltransferase | CDP-1,2-dianteisoheptadecanoylglycerol (14-methyl-hexadecanoyl, anteiso-C17) + L-serine → CMP + H+ + Phosphatidylserine (14-methyl-hexadecanoyl, anteiso-C17) | cytoplasm | 2.7.8.8 | WP_001122213.1 or AYS67_RS02410 | -
PSDAI17: anteisoheptadecanoyl-phosphatidylserine decarboxylase | H+ + Phosphatidylserine (14-methyl-hexadecanoyl, anteiso-C17) → CO2 + Phosphatidylethanolamine (14-methyl-hexadecanoyl, anteiso-C17) | cytoplasm | 4.1.1.65 | WP_000561103.1 | -
G3PATAI17: anteisoheptadecanoyl-glycerol-3-phosphate O-acyltransferase | fa12coa,Anteiso-C17:0 CoA Anteisoheptadecanoyl-CoA + Glycerol 3-phosphate → 1-anteisoheptadecanoyl-sn-glycerol 3-phosphate (14-methyl-hexadecanoyl, anteiso-C17) + CoA | cytoplasm | 2.3.1.15 | WP_001871501.1 or (AYS67_RS06295 and AYS67_RS03295) | -
ALAAH: N-Acyl-L-amino-acid amidohydrolase | N-Acyl-L-amino acid + H2O ⇌ R total + H+ + L-2-Amino acid | cytoplasm | - | WP_000339200.1 | -
CHCOAL: 6-carboxyhexanoate-CoA ligase | ATP + CoA + Pimelate → AMP + Pimeloyl-CoA + Diphosphate | cytoplasm | 6.2.1.14 | - | -
CHOLDH: Choline dehydrogenase (NADP) | Choline + NADP+ ⇌ betaine aldehyde + H+ + NADPH | cytoplasm | - | AYS67_RS03965 | -
DAGK120: diacylglycerol kinase (n-C12:0) | 1,2-Diacyl-sn-glycerol (didodecanoyl, n-C12:0) + ATP → ADP + H+ + 1,2-didodecanoyl-sn-glycerol 3-phosphate | cytoplasm | 2.7.1.107 | AYS67_RS01090 or WP_001279178.1 | -
DASYN120: CDP-diacylglycerol synthetase (n-C12:0) | CTP + H+ + 1,2-didodecanoyl-sn-glycerol 3-phosphate → CDP-1,2-didodecanoylglycerol + Diphosphate | cytoplasm | 2.7.7.41 | WP_000656906.1 or AYS67_RS03220 | -
CDAPPA120: CDP-Diacylglycerol pyrophostatase (n-C12:0) | CDP-1,2-didodecanoylglycerol + H2O → CMP + 2 H+ + 1,2-didodecanoyl-sn-glycerol 3-phosphate | cytoplasm | 3.6.1.26 | AYS67_RS01910 | -
PGSA120: Phosphatidylglycerol synthase (n-C12:0) | CDP-1,2-didodecanoylglycerol + Glycerol 3-phosphate → CMP + H+ + Phosphatidylglycerophosphate (didodecanoyl, n-C12:0) | cytoplasm | 2.7.8.5 | AYS67_RS02135 or WP_001871207.1 | -
PGPP120: phosphatidylglycerol phosphate phosphatase (n-C14:0) | H2O + Phosphatidylglycerophosphate (didodecanoyl, n-C12:0) → Phosphatidylglycerol (didodecanoyl, n-C12:0) + phosphate | cytoplasm | 3.1.3.27 | WP_001032165.1 or AYS67_RS01250 | -
PSSA120: Phosphatidylserine syntase (n-C12:0) | CDP-1,2-didodecanoylglycerol + L-serine → CMP + H+ + phosphatidylserine (didodecanoyl, n-C12:0) | cytoplasm | 2.7.8.8 | AYS67_RS02410 or WP_001122213.1 | -
PSD120: Phosphatidylserine decarboxylase (n-C12:0) | H+ + phosphatidylserine (didodecanoyl, n-C12:0) → CO2 + phosphatidylethanolamine (didodecanoyl, n-C12:0) | cytoplasm | 4.1.1.65 | WP_000561103.1 | -
DAGK140: diacylglycerol kinase (n-C14:0) | 1,2-Diacyl-sn-glycerol (ditetradecanoyl, n-C14:0) + ATP → ADP + H+ + 1,2-ditetradecanoyl-sn-glycerol 3-phosphate | cytoplasm | 2.7.1.107 | WP_001279178.1 or AYS67_RS01090 | -
DAGK141: diacylglycerol kinase (n-C14:1) | 1,2-Diacyl-sn-glycerol (ditetradec-7-enoyl, n-C14:1) + ATP → ADP + H+ + 1,2-ditetradec-7-enoyl-sn-glycerol 3-phosphate | cytoplasm | 2.7.1.107 | WP_001279178.1 or AYS67_RS01090 | -
DASYN141: CDP-diacylglycerol synthetase (n-C14:1) | CTP + H+ + 1,2-ditetradec-7-enoyl-sn-glycerol 3-phosphate → CDP-1,2-ditetradec-7-enoylglycerol + Diphosphate | cytoplasm | 2.7.7.41 | WP_000656906.1 or AYS67_RS03220 | -
CDAPPA141: CDP-Diacylglycerol pyrophostatase (n-C14:1) | CDP-1,2-ditetradec-7-enoylglycerol + H2O → CMP + 2 H+ + 1,2-ditetradec-7-enoyl-sn-glycerol 3-phosphate | cytoplasm | 3.6.1.26 | AYS67_RS01910 | -
PGSA141: Phosphatidylglycerol synthase (n-C14:1) | CDP-1,2-ditetradec-7-enoylglycerol + Glycerol 3-phosphate → CMP + H+ + Phosphatidylglycerophosphate (ditetradec-7-enoyl, n-C14:1) | cytoplasm | 2.7.8.5 | AYS67_RS02135 or WP_001871207.1 | -
PGPP141: phosphatidylglycerol phosphate phosphatase (n-C14:1) | H2O + Phosphatidylglycerophosphate (ditetradec-7-enoyl, n-C14:1) → Phosphatidylglycerol (ditetradec-7-enoyl, n-C14:1) + phosphate | cytoplasm | 3.1.3.27 | AYS67_RS01250 or WP_001032165.1 | -
PSSA141: Phosphatidylserine syntase (n-C14:1) | CDP-1,2-ditetradec-7-enoylglycerol + L-serine → CMP + H+ + phosphatidylserine (ditetradec-7-enoyl, n-C14:1) | cytoplasm | 2.7.8.8 | WP_001122213.1 or AYS67_RS02410 | -
PSD141: Phosphatidylserine decarboxylase (n-C14:1) | H+ + phosphatidylserine (ditetradec-7-enoyl, n-C14:1) → CO2 + phosphatidylethanolamine (ditetradec-7-enoyl, n-C14:1) | cytoplasm | 4.1.1.65 | WP_000561103.1 | -
DAGK160: diacylglycerol kinase (n-C16:0) | 1,2-Diacyl-sn-glycerol (dihexadecanoyl, n-C16:0) + ATP → ADP + H+ + 1,2-dihexadecanoyl-sn-glycerol 3-phosphate | cytoplasm | 2.7.1.107 | WP_001279178.1 or AYS67_RS01090 | -
DAGK161: diacylglycerol kinase (n-C16:1) | 1,2-Diacyl-sn-glycerol (dihexadec-9-enoyl, n-C16:1) + ATP → ADP + H+ + 1,2-dihexadec-9-enoyl-sn-glycerol 3-phosphate | cytoplasm | 2.7.1.107 | AYS67_RS01090 or WP_001279178.1 | -
DASYN161: CDP-diacylglycerol synthetase (n-C16:1) | CTP + H+ + 1,2-dihexadec-9-enoyl-sn-glycerol 3-phosphate → CDP-1,2-dihexadec-9-enoylglycerol + Diphosphate | cytoplasm | 2.7.7.41 | WP_000656906.1 or AYS67_RS03220 | -
CDAPPA161: CDP-Diacylglycerol pyrophostatase (n-C16:1) | CDP-1,2-dihexadec-9-enoylglycerol + H2O → CMP + 2 H+ + 1,2-dihexadec-9-enoyl-sn-glycerol 3-phosphate | cytoplasm | 3.6.1.26 | AYS67_RS01910 | -
PGSA161: Phosphatidylglycerol synthase (n-C16:1) | CDP-1,2-dihexadec-9-enoylglycerol + Glycerol 3-phosphate → CMP + H+ + Phosphatidylglycerophosphate (dihexadec-9-enoyl, n-C16:1) | cytoplasm | 2.7.8.5 | WP_001871207.1 or AYS67_RS02135 | -
PGPP161: phosphatidylglycerol phosphate phosphatase (n-C16:1) | H2O + Phosphatidylglycerophosphate (dihexadec-9-enoyl, n-C16:1) → Phosphatidylglycerol (dihexadec-9-enoyl, n-C16:1) + phosphate | cytoplasm | 3.1.3.27 | WP_001032165.1 or AYS67_RS01250 | -
PSSA161: Phosphatidylserine syntase (n-C16:1) | CDP-1,2-dihexadec-9-enoylglycerol + L-serine → CMP + H+ + phosphatidylserine (dihexadec-9-enoyl, n-C16:1) | cytoplasm | 2.7.8.8 | WP_001122213.1 or AYS67_RS02410 | -
PSD161: Phosphatidylserine decarboxylase (n-C16:1) | H+ + phosphatidylserine (dihexadec-9-enoyl, n-C16:1) → CO2 + phosphatidylethanolamine (dihexadec-9enoyl, n-C16:1) | cytoplasm | 4.1.1.65 | WP_000561103.1 | -
DAGK180: diacylglycerol kinase (n-C18:0) | 1,2-Diacyl-sn-glycerol (dioctadecanoyl, n-C18:0) + ATP → ADP + H+ + 1,2-dioctadecanoyl-sn-glycerol 3-phosphate | cytoplasm | 2.7.1.107 | AYS67_RS01090 or WP_001279178.1 | -
DAGK181: diacylglycerol kinase (n-C18:1) | 1,2-Diacyl-sn-glycerol (dioctadec-11-enoyl, n-C18:1) + ATP → ADP + H+ + 1,2-dioctadec-11-enoyl-sn-glycerol 3-phosphate | cytoplasm | 2.7.1.107 | WP_001279178.1 or AYS67_RS01090 | -
DASYN181: CDP-diacylglycerol synthetase (n-C18:1) | CTP + H+ + 1,2-dioctadec-11-enoyl-sn-glycerol 3-phosphate → CDP-1,2-dioctadec-11-enoylglycerol + Diphosphate | cytoplasm | 2.7.7.41 | WP_000656906.1 or AYS67_RS03220 | -
CDAPPA181: CDP-Diacylglycerol pyrophostatase (n-C18:1) | CDP-1,2-dioctadec-11-enoylglycerol + H2O → CMP + 2 H+ + 1,2-dioctadec-11-enoyl-sn-glycerol 3-phosphate | cytoplasm | 3.6.1.26 | AYS67_RS01910 | -
PGSA181: Phosphatidylglycerol synthase (n-C18:1) | CDP-1,2-dioctadec-11-enoylglycerol + Glycerol 3-phosphate → CMP + H+ + Phosphatidylglycerophosphate (dioctadec-11-enoyl, n-C18:1) | cytoplasm | 2.7.8.5 | AYS67_RS02135 or WP_001871207.1 | -
PGPP181: phosphatidylglycerol phosphate phosphatase (n-C18:1) | H2O + Phosphatidylglycerophosphate (dioctadec-11-enoyl, n-C18:1) → Phosphatidylglycerol (dioctadec-11-enoyl, n-C18:1) + phosphate | cytoplasm | 3.1.3.27 | WP_001032165.1 or AYS67_RS01250 | -
PSSA181: Phosphatidylserine syntase (n-C18:1) | CDP-1,2-dioctadec-11-enoylglycerol + L-serine → CMP + H+ + phosphatidylserine (dioctadec-11-enoyl, n-C18:1) | cytoplasm | 2.7.8.8 | AYS67_RS02410 or WP_001122213.1 | -
PSD181: Phosphatidylserine decarboxylase (n-C18:1) | H+ + phosphatidylserine (dioctadec-11-enoyl, n-C18:1) → CO2 + phosphatidylethanolamine (dioctadec-11-enoyl, n-C18:1) | cytoplasm | 4.1.1.65 | WP_000561103.1 | -
EPCTX: Ethanolamine-Phosphate Cytidylyltransferase | (2-Aminoethyl)phosphonate + CTP + H+ → CMP-2-aminoethylphosphonate + Diphosphate | cytoplasm | 2.7.7.14 | AYS67_RS05575 | -
G3PAT120: glycerol-3-phosphate acyltransferase (C12:0) | Dodecanoyl-ACP (n-C12:0ACP) + Glycerol 3-phosphate → 1-acyl-sn-glycerol 3-phosphate(2-) + acyl carrier protein | cytoplasm | 2.3.1.15 | WP_001871501.1 or (AYS67_RS06295 and AYS67_RS03295) | -
AGPAT120: 1-tetradecanoyl-sn-glycerol 3-phosphate O-acyltransferase (n-C12:0) | 1-acyl-sn-glycerol 3-phosphate(2-) + Dodecanoyl-ACP (n-C12:0ACP) → acyl carrier protein + 1,2-didodecanoyl-sn-glycerol 3-phosphate | cytoplasm | 2.3.1.51 | AYS67_RS07070 or WP_000841235.1 | -
G3PAT140: glycerol-3-phosphate acyltransferase (C14:0) | Glycerol 3-phosphate + Myristoyl-ACP (n-C14:0ACP) → 1-tetradecanoyl-sn-glycerol 3-phosphate + acyl carrier protein | cytoplasm | 2.3.1.15 | WP_001871501.1 or (AYS67_RS03295 and AYS67_RS06295) | -
AGPAT140: 1-tetradecanoyl-sn-glycerol 3-phosphate O-acyltransferase (n-C14:0) | 1-tetradecanoyl-sn-glycerol 3-phosphate + Myristoyl-ACP (n-C14:0ACP) → acyl carrier protein + 1,2-ditetradecanoyl-sn-glycerol 3-phosphate | cytoplasm | 2.3.1.51 | AYS67_RS07070 or WP_000841235.1 | -
G3PAT141: glycerol-3-phosphate acyltransferase (C14:1) | Glycerol 3-phosphate + cis-tetradec-7-enoyl-[acyl-carrier protein] (n-C14:1) → 1-tetradec-7-enoyl-sn-glycerol 3-phosphate + acyl carrier protein | cytoplasm | 2.3.1.15 | WP_001871501.1 or (AYS67_RS06295 and AYS67_RS03295) | -
AGPAT141: 1-tetradec-7-enoyl-sn-glycerol 3-phosphate O-acyltransferase (n-C14:1) | 1-tetradec-7-enoyl-sn-glycerol 3-phosphate + cis-tetradec-7-enoyl-[acyl-carrier protein] (n-C14:1) → acyl carrier protein + 1,2-ditetradec-7-enoyl-sn-glycerol 3-phosphate | cytoplasm | 2.3.1.51 | AYS67_RS07070 or WP_000841235.1 | -
G3PAT160: glycerol-3-phosphate acyltransferase (C16:0) | Glycerol 3-phosphate + Palmitoyl-ACP (n-C16:0ACP) → 1-hexadecanoyl-sn-glycerol 3-phosphate + acyl carrier protein | cytoplasm | 2.3.1.15 | WP_001871501.1 or (AYS67_RS06295 and AYS67_RS03295) | -
AGPAT160: 1-hexadecanoyl-sn-glycerol 3-phosphate O-acyltransferase (n-C16:0) | 1-hexadecanoyl-sn-glycerol 3-phosphate + Palmitoyl-ACP (n-C16:0ACP) → acyl carrier protein + 1,2-dihexadecanoyl-sn-glycerol 3-phosphate | cytoplasm | 2.3.1.51 | AYS67_RS07070 or WP_000841235.1 | -
G3PAT161: glycerol-3-phosphate acyltransferase (C16:1) | Glycerol 3-phosphate + cis-hexadec-9-enoyl-[acyl-carrier protein] (n-C16:1) → 1-hexadec-9-enoyl-sn-glycerol 3-phosphate + acyl carrier protein | cytoplasm | 2.3.1.15 | WP_001871501.1 or (AYS67_RS03295 and AYS67_RS06295) | -
AGPAT161: 1-hexadec-7-enoyl-sn-glycerol 3-phosphate O-acyltransferase (n-C16:1) | 1-hexadec-9-enoyl-sn-glycerol 3-phosphate + cis-hexadec-9-enoyl-[acyl-carrier protein] (n-C16:1) → acyl carrier protein + 1,2-dihexadec-9-enoyl-sn-glycerol 3-phosphate | cytoplasm | 2.3.1.51 | WP_000841235.1 or AYS67_RS07070 | -
G3PAT180: glycerol-3-phosphate acyltransferase (C18:0) | Glycerol 3-phosphate + Octadecanoyl-ACP (n-C18:0ACP) → 1-octadecanoyl-sn-glycerol 3-phosphate + acyl carrier protein | cytoplasm | 2.3.1.15 | WP_001871501.1 or (AYS67_RS03295 and AYS67_RS06295) | -
AGPAT180: 1-octadecanoyl-sn-glycerol 3-phosphate O-acyltransferase (n-C18:0) | 1-octadecanoyl-sn-glycerol 3-phosphate + Octadecanoyl-ACP (n-C18:0ACP) → acyl carrier protein + 1,2-dioctadecanoyl-sn-glycerol 3-phosphate | cytoplasm | 2.3.1.51 | AYS67_RS07070 or WP_000841235.1 | -
G3PAT181: glycerol-3-phosphate acyltransferase (C18:1) | Glycerol 3-phosphate + cis-octadec-11-enoyl-[acyl-carrier protein] (n-C18:1) → 1-octadec-11-enoyl-sn-glycerol 3-phosphate + acyl carrier protein | cytoplasm | 2.3.1.15 | WP_001871501.1 or (AYS67_RS06295 and AYS67_RS03295) | -
AGPAT181: 1-octadec-7-enoyl-sn-glycerol 3-phosphate O-acyltransferase (n-C18:1) | 1-octadec-11-enoyl-sn-glycerol 3-phosphate + cis-octadec-11-enoyl-[acyl-carrier protein] (n-C18:1) → acyl carrier protein + 1,2-dioctadec-11-enoyl-sn-glycerol 3-phosphate | cytoplasm | 2.3.1.51 | WP_000841235.1 or AYS67_RS07070 | -
G3PD1: Glycerol-3-Phosphate Dehydrogenase (NAD) | Glycerol 3-phosphate + NAD+ ⇌ Dihydroxyacetone phosphate + H+ + NADH | cytoplasm | 1.1.1.94 | AYS67_RS04715 or AYS67_RS04715 | -
G3PD2: glycerol-3-phosphate dehydrogenase (NADP) | Glycerol 3-phosphate + NADP+ → Dihydroxyacetone phosphate + H+ + NADPH | cytoplasm | 1.1.1.94 | AYS67_RS04715 or AYS67_RS04715 | -
G3PD5: glycerol-3-phosphate dehydrogenase (ubiquinone-8) | Glycerol 3-phosphate + Ubiquinone-8 → Dihydroxyacetone phosphate + Ubiquinol-8 | cytoplasm | 1.1.99.5 | WP_000401710.1 | -
G3PD8i: glycerol 3 phosphate dehydrogenase FAD irreversible | FAD + Glycerol 3-phosphate → Dihydroxyacetone phosphate + FADH2 | cytoplasm | - | WP_000401710.1 | -
HMR_0634: Phosphatidylcholine:Sterol O-Acyltransferase | cholesterol + Phosphatidylcholine → lysophosphatidylcholine + cholesterol ester | cytoplasm | 2.3.1.43 | AYS67_RS00615 or WP_000491911.1 | -
LPCHOL23AM: Lysolecithin 2,3-acylmutase | 2-Acyl-Sn-Glycero-3-Phosphocholine ⇌ lysophosphatidylcholine | cytoplasm | - | WP_000688376.1 or AYS67_RS07215 or AYS67_RS05285 | -
IAHDGK: anteisoheptadecanoyl-Diacylglycerol kinase | 1,2-Dianteisoheptadecanoyl-sn-glycerol + ATP → ADP + H+ + 1,2-dianteisoheptadecanoyl-sn-glycerol 3-phosphate (14-methyl-hexadecanoyl, anteiso-C17) | cytoplasm | 2.7.1.107 | WP_001279178.1 or AYS67_RS01090 | -
IAPDGK: anteisopentadecanoyl-Diacylglycerol kinase | 1,2-Dianteisopentadecanoyl-sn-glycerol + ATP → ADP + H+ + 1,2-dianteisopentadecanoyl-sn-glycerol 3-phosphate (12-methyl-tetradecanoyl, anteiso-C15) | cytoplasm | 2.7.1.107 | AYS67_RS01090 or WP_001279178.1 | -
IHDGK: isoheptadecanoyl-Diacylglycerol kinase | 1,2-Diisoheptadecanoyl-sn-glycerol + ATP → ADP + H+ + 1,2-diisoheptadecanoyl-sn-glycerol 3-phosphate (15-methyl-hexadecanoyl, iso-C17) | cytoplasm | 2.7.1.107 | AYS67_RS01090 or WP_001279178.1 | -
IHXDGK: isohexadecanoyl-Diacylglycerol kinase | 1,2-Diisohexadecanoyl-sn-glycerol + ATP → ADP + H+ + 1,2-diisohexadecanoyl-sn-glycerol 3-phosphate (14-methyl-pentadecanoyl, iso-C16) | cytoplasm | 2.7.1.107 | WP_001279178.1 or AYS67_RS01090 | -
IPDGK: isopentadecanoyl-Diacylglycerol kinase | 1,2-Diisopentadecanoyl-sn-glycerol + ATP → ADP + H+ + 1,2-diisopentadecanoyl-sn-glycerol 3-phosphate (13-methyl-tetradecanoyl, iso-C15) | cytoplasm | 2.7.1.107 | AYS67_RS01090 or WP_001279178.1 | -
ITDGK: isotetradecanoyl-Diacylglycerol kinase | 1,2-Diisotetradecanoyl-sn-glycerol + ATP → ADP + H+ + 1,2-diisotetradecanoyl-sn-glycerol 3-phosphate (12-methyl-tridecanoyl, iso-C14) | cytoplasm | 2.7.1.107 | AYS67_RS01090 or WP_001279178.1 | -
MEAPCT: CTP:N-methylethanolamine-phosphate cytidylyltransferase | N-methylethanolaminium phosphate(1-) + CTP + H+ ⇌ CDP-N-methylethanolamine + Diphosphate | cytoplasm | - | AYS67_RS02150 | -
PETHCT: Phosphoethanolamine Cytidyltransferase | CTP + O-phosphonatoethanaminium(1-) + H+ → CDP-ethanolamine(1-) + Diphosphate | cytoplasm | 2.7.7.14 | AYS67_RS05575 | -
AGLPET: Alkyl Acylglycerol Phosphoethanolamine Transferase | 1-alkyl 2-acylglycerol + CDP-ethanolamine(1-) + H+ → 1-alkyl 2-acylglycerol 3-phosphoethanolamine + CMP + H2O | cytoplasm | - | AYS67_RS00090 or WP_000967147.1 | -

Genes: WP_001199068.1, AYS67_RS03815, AYS67_RS07070, WP_000841235.1, AYS67_RS00090, WP_000967147.1, WP_000339200.1, AYS67_RS01910, AYS67_RS03965, AYS67_RS01090, WP_001279178.1, WP_000656906.1, AYS67_RS03220, AYS67_RS05575, WP_001871501.1, AYS67_RS06295, AYS67_RS03295, AYS67_RS04715, WP_000401710.1, AYS67_RS00615, WP_000491911.1, WP_000688376.1, AYS67_RS07215, AYS67_RS05285, AYS67_RS02150, WP_001032165.1, AYS67_RS01250, AYS67_RS02135, WP_001871207.1, WP_000561103.1, AYS67_RS02410, WP_001122213.1